# Sulfur Metabolism (Butanesulfonate) (SMP0443392)

Organism: Fusobacterium nucleatum subsp. animalis 7_1
Category: Metabolite Pathway / Metabolic
Propagated by homology from SMP0000940

## Description
The sulfur metabolism pathway starts in three possible ways. The first is the uptake of sulfate through an active transport reaction via a sulfate transport system containing an ATP-binding protein which hydrolyses ATP. Sulfate is converted by the sulfate adenylyltransferase enzymatic complex to adenosine phosphosulfate through the addition of adenine from a molecule of ATP, along with one phosphate group. Adenosine phosphosulfate is further converted to phoaphoadenosine phosphosulfate through an ATP hydrolysis and dehydrogenation reaction by the adenylyl-sulfate kinase. Phoaphoadenosine phosphosulfate is finally dehydrogenated and converted to sulfite by phosphoadenosine phosphosulfate reductase. This reaction requires magnesium, and adenosine 3',5'-diphosphate is the bi-product. A thioredoxin is also oxidized. Sulfite can also be produced from the dehydrogenation of cyanide along with the conversion of thiosulfate to thiocyanate by the thiosulfate sulfurtransferase enzymatic complex. Sulfite next undergoes a series of reactions that lead to the production of pyruvic acid, which is a precursor for pathways such as gluconeogenesis. The first reaction in this series is the conversion of sulfite to hydrogen sulfide through hygrogenation and the deoxygenation of sulfite to form a water molecule. The reaction is catalyzed by the sulfite reductase [NADPH] flavoprotein alpha and beta components. Siroheme, 4Fe-4S, flavin mononucleotide, and FAD function as cofactors or prosthetic groups. Hydrogen sulfide next undergoes dehydrogenation in a reversible reaction to form L-Cysteine and acetic acid, via the cysteine synthase complex and the coenzyme pyridoxal 5'-phosphate. L-Cysteine is dehydrogenated and converted to 2-aminoacrylic acid (a bronsted acid) and hydrogen sulfide(which may be reused) by a larger enzymatic complex composed of cysteine synthase A/B, protein malY, cystathionine-β-lyase, and tryptophanase, along with the coenzyme pyridoxal 5'-phosphate. 2-aminoacrylic acid isomerizes to 2-iminopropanoate, which along with a water molecule and a hydrogen ion is lastly converted to pyruvic acid and ammonium in a spontaneous fashion. The second possible initial starting point for sulfur metabolism is the import of taurine(an alternate sulfur source) into the cytoplasm via the taurine ABC transporter complex. Taurine, oxoglutaric acid, and oxygen are converted to sulfite by the alpha-ketoglutarate-dependent taurine dioxygenase. Carbon dioxide, succinic acid, and aminoacetaldehyde are bi-products of this reaction. Sulfite next enters pyruvic acid synthesis as already described. The third variant of sulfur metabolism starts with the import of an alkyl sulfate, in this case 1-butanesulfonate, into the cytoplasm via an aliphatic sulfonate ABC transporter complex which hydrolyses ATP. 1-butanesulfonate is dehydrogenated and along with oxygen is converted to sulfite and betaine aldehyde by the FMNH2-dependent alkanesulfonate monooxygenase enzyme. Water and flavin mononucleotide(which is used in a subsequent reaction as a prosthetic group) are also produced. Sulfite is next converted to pyruvic acid by the process already described.